Clostridium leptum DSM 753 (cgj-tang/MAMBO_MCMC_run): Glycerophospholipid metabolism
Organism: [Clostridium] leptum DSM 753
139 reactions and 14 genes.
The model file names no subsystems; reactions are grouped by the subsystem or pathway that their identifiers have in BiGG, VMH, KEGG or MetaCyc, so a group may be only a fragment of its pathway.

reaction | equation | compartment | EC | gene rule | PMID
anteisoheptadecanoyl-UDP-glucosyltransferase (monoglucosyl) | 1,2-Dianteisoheptadecanoyl-sn-glycerol + UDPglucose <-> proton + Monoglucosyl-1,2 dianteisoheptadecanoylglycerol + UDP | cytosol | - | 0000000.0.peg.1492 | -
anteisoheptadecanoyl-UDP-glucosyltransferase (diglucosyl) | Monoglucosyl-1,2 dianteisoheptadecanoylglycerol + UDPglucose <-> Diglucosyl-1,2 dianteisoheptadecanoylglycerol + proton + UDP | cytosol | - | 0000000.0.peg.1492 | -
14-methyl-hexa-decanoyl-ACP[acyl-carrier-protein] transferase | 14-methyl-hexa-decanoyl-ACP + Coenzyme A <-> acyl carrier protein + fa12coa,Anteiso-C17:0 CoA Anteisoheptadecanoyl-CoA | cytosol | 2.3.1.180 | 0000000.0.peg.2104 | -
2-methylbutanoyl-CoA[acyl-carrier-protein] transferase | 2-methylbutanoyl-CoA(4-) + acyl carrier protein <-> 2-methylbutanoyl-ACP,2-methylbutyryl-ACP + Coenzyme A | cytosol | 2.3.1.180 | 0000000.0.peg.2104 | -
12-methyl-tetra-decanoyl-ACP[acyl-carrier-protein] transferase | 12-methyl-tetra-decanoyl-ACP + Coenzyme A <-> acyl carrier protein + fa4coa,Anteiso-C15:0 CoA Anteisopentadecanoyl-CoA | cytosol | 2.3.1.180 | 0000000.0.peg.2104 | -
2-methylpropionyl-CoA[acyl-carrier-protein] transferase | acyl carrier protein + isobutyryl-CoA(4-) <-> 2-methylpropionyl-ACP,isobutyryl-ACP + Coenzyme A | cytosol | 2.3.1.180 | 0000000.0.peg.2104 | -
14-methyl-pentadecanoyl-ACP[acyl-carrier-protein] transferase | 14-methyl-pentadecanoyl-ACP + Coenzyme A <-> acyl carrier protein + fa6coa,Iso-C16:0 CoA Isohexadecanoyl-CoA | cytosol | 2.3.1.180 | 0000000.0.peg.2104 | -
15-methyl-hexa-decanoyl-ACP[acyl-carrier-protein] transferase | 15-methyl-hexa-decanoyl-ACP + Coenzyme A <-> acyl carrier protein + fa11coa, Iso-C17:0 CoA Isoheptadecanoyl-CoA | cytosol | 2.3.1.180 | 0000000.0.peg.2104 | -
13-methyl-tetra-decanoyl-ACP[acyl-carrier-protein] transferase | 13-methyl-tetra-decanoyl-ACP + Coenzyme A <-> acyl carrier protein + fa3coa,Iso-C15:0 CoA Isopentadecanoyl-CoA | cytosol | 2.3.1.180 | 0000000.0.peg.2104 | -
12-methyl-tridecanoyl-ACP[acyl-carrier-protein] transferase | 12-methyl-tridecanoyl-ACP + Coenzyme A <-> acyl carrier protein + fa1coa,Iso-C14:0 CoA Isotetradecanoyl-CoA | cytosol | 2.3.1.180 | 0000000.0.peg.2104 | -
3-methylbutanoyl-CoA[acyl-carrier-protein] transferase | acyl carrier protein + Isovaleryl-CoA <-> 3-methylbutanoyl-ACP,isovaleryl-ACP + Coenzyme A | cytosol | 2.3.1.180 | 0000000.0.peg.2104 | -
hexadecanoyl-ACP[acyl-carrier-protein] transferase | Coenzyme A + Palmitoyl-ACP (n-C16:0ACP) <-> acyl carrier protein + Palmitoyl-CoA (n-C16:0CoA) | cytosol | 2.3.1.180 | 0000000.0.peg.2104 | -
stearyl-ACP[acyl-carrier-protein] transferase | Coenzyme A + Octadecanoyl-ACP (n-C18:0ACP) <-> acyl carrier protein + Stearoyl-CoA (n-C18:0CoA) | cytosol | 2.3.1.180 | 0000000.0.peg.2104 | -
tetradecanoyl-ACP[acyl-carrier-protein] transferase | Coenzyme A + Myristoyl-ACP (n-C14:0ACP) <-> acyl carrier protein + Tetradecanoyl-CoA (n-C14:0CoA) | cytosol | 2.3.1.180 | 0000000.0.peg.2104 | -
myristoyl-1-acylglycerol-3-phosphate O-acyltransferase | 1-tetradecanoyl-sn-glycerol 3-phosphate + Tetradecanoyl-CoA (n-C14:0CoA) -> Coenzyme A + 1,2-ditetradecanoyl-sn-glycerol 3-phosphate | cytosol | 2.3.1.51 | 0000000.0.peg.2479 | -
CDP-diacylglycerol synthetase (n-C14:0) | CTP + proton + 1,2-ditetradecanoyl-sn-glycerol 3-phosphate -> CDP-1,2-ditetradecanoylglycerol + Diphosphate | cytosol | 2.7.7.41 | 0000000.0.peg.2296 | -
Phosphatidylglycerol synthase (n-C14:0) | CDP-1,2-ditetradecanoylglycerol + Glycerol 3-phosphate -> CMP + proton + Phosphatidylglycerophosphate (ditetradecanoyl, n-C14:0) | cytosol | 2.7.8.5 | 0000000.0.peg.1540 or 0000000.0.peg.2186 | -
phosphatidylglycerol phosphate phosphatase (n-C14:0) | Water + Phosphatidylglycerophosphate (ditetradecanoyl, n-C14:0) -> Phosphatidylglycerol (ditetradecanoyl, n-C14:0) + hydrogenphosphate | cytosol | 3.1.3.27 | 0000000.0.peg.1190 | -
myristoyl-cardiolipin synthase | 2 Phosphatidylglycerol (ditetradecanoyl, n-C14:0) <-> cardiolipin (tetratetradecanoyl, n-C14:0) + Glycerol | cytosol | 2.7.8.- | 0000000.0.peg.47 | -
palmitoyl-cardiolipin synthase | 2 Phosphatidylglycerol (dihexadecanoyl, n-C16:0) <-> cardiolipin (tetrahexadecanoyl, n-C16:0) + Glycerol | cytosol | 2.7.8.- | 0000000.0.peg.47 | -
stearoyl-cardiolipin synthase | 2 Phosphatidylglycerol (dioctadecanoyl, n-C18:0) <-> cardiolipin (tetraoctadecanoyl, n-C18:0) + Glycerol | cytosol | 2.7.8.- | 0000000.0.peg.47 | -
anteisopentadecanoyl-cardiolipin synthase | 2 Phosphatidylglycerol (12-methyl-tetradecanoyl, anteiso-C15) <-> cardiolipin (12-methyl-tetradecanoyl, anteiso-C15) + Glycerol | cytosol | 2.7.8.- | 0000000.0.peg.47 | -
anteisoheptadecanoyl-cardiolipin synthase | 2 Phosphatidylglycerol (14-methyl-hexadecanoyl, anteiso-C17) <-> cardiolipin (14-methyl-hexadecanoyl, anteiso-C17) + Glycerol | cytosol | 2.7.8.- | 0000000.0.peg.47 | -
isotetradecanoyl-cardiolipin synthase | 2 Phosphatidylglycerol (12-methyltridecanoyl, iso-C14) <-> cardiolipin (12-methyl-tridecanoyl, iso-C14) + Glycerol | cytosol | 2.7.8.- | 0000000.0.peg.47 | -
isopentadecanoyl-cardiolipin synthase | 2 Phosphatidylglycerol (13-methyltetradecanoyl, iso-C15) <-> cardiolipin (13-methyl-tetradecanoyl, iso-C15) + Glycerol | cytosol | 2.7.8.- | 0000000.0.peg.47 | -
isohexadecanoyl-cardiolipin synthase | 2 Phosphatidylglycerol (14-methylpentadecanoyl, iso-C16) <-> cardiolipin (14-methyl-pentadecanoyl, iso-C16) + Glycerol | cytosol | 2.7.8.- | 0000000.0.peg.47 | -
isoheptadecanoyl-cardiolipin synthase | 2 Phosphatidylglycerol (15-methyl-hexadecanoyl, iso-C17) <-> cardiolipin (15-methyl-hexadecanoyl, iso-C17) + Glycerol | cytosol | 2.7.8.- | 0000000.0.peg.47 | -
stearoyl-1-acylglycerol-3-phosphate O-acyltransferase | 1-octadecanoyl-sn-glycerol 3-phosphate + Stearoyl-CoA (n-C18:0CoA) -> Coenzyme A + 1,2-dioctadecanoyl-sn-glycerol 3-phosphate | cytosol | 2.3.1.51 | 0000000.0.peg.2479 | -
CDP-diacylglycerol synthetase (n-C18:0) | CTP + proton + 1,2-dioctadecanoyl-sn-glycerol 3-phosphate -> CDP-1,2-dioctadecanoylglycerol + Diphosphate | cytosol | 2.7.7.41 | 0000000.0.peg.2296 | -
Phosphatidylglycerol synthase (n-C18:0) | CDP-1,2-dioctadecanoylglycerol + Glycerol 3-phosphate -> CMP + proton + Phosphatidylglycerophosphate (dioctadecanoyl, n-C18:0) | cytosol | 2.7.8.5 | 0000000.0.peg.1540 or 0000000.0.peg.2186 | -
phosphatidylglycerol phosphate phosphatase (n-C18:0) | Water + Phosphatidylglycerophosphate (dioctadecanoyl, n-C18:0) -> Phosphatidylglycerol (dioctadecanoyl, n-C18:0) + hydrogenphosphate | cytosol | 3.1.3.27 | 0000000.0.peg.1190 | -
palmitoyl-1-acylglycerol-3-phosphate O-acyltransferase | 1-hexadecanoyl-sn-glycerol 3-phosphate + Palmitoyl-CoA (n-C16:0CoA) -> Coenzyme A + 1,2-dihexadecanoyl-sn-glycerol 3-phosphate | cytosol | 2.3.1.51 | 0000000.0.peg.2479 | -
CDP-diacylglycerol synthetase (n-C16:0) | CTP + proton + 1,2-dihexadecanoyl-sn-glycerol 3-phosphate -> CDP-1,2-dihexadecanoylglycerol + Diphosphate | cytosol | 2.7.7.41 | 0000000.0.peg.2296 | -
Phosphatidylglycerol synthase (n-C16:0) | CDP-1,2-dihexadecanoylglycerol + Glycerol 3-phosphate -> CMP + proton + Phosphatidylglycerophosphate (dihexadecanoyl, n-C16:0) | cytosol | 2.7.8.5 | 0000000.0.peg.1540 or 0000000.0.peg.2186 | -
phosphatidylglycerol phosphate phosphatase (n-C16:0) | Water + Phosphatidylglycerophosphate (dihexadecanoyl, n-C16:0) -> Phosphatidylglycerol (dihexadecanoyl, n-C16:0) + hydrogenphosphate | cytosol | 3.1.3.27 | 0000000.0.peg.1190 | -
isotetradecanoyl-1-acylglycerol-3-phosphate O-acyltransferase | 1-isotetradecanoyl-sn-glycerol 3-phosphate (12-methyl-tridecanoyl, iso-C14) + fa1coa,Iso-C14:0 CoA Isotetradecanoyl-CoA -> Coenzyme A + proton + 1,2-diisotetradecanoyl-sn-glycerol 3-phosphate (12-methyl-tridecanoyl, iso-C14) | cytosol | 2.3.1.51 | 0000000.0.peg.2479 | -
isotetradecanoyl-phosphatidate cytidylyltransferase | CTP + proton + 1,2-diisotetradecanoyl-sn-glycerol 3-phosphate (12-methyl-tridecanoyl, iso-C14) -> CDP-1,2-diisotetradecanoylglycerol (12-methyl-tridecanoyl, iso-C14) + Diphosphate | cytosol | 2.7.7.41 | 0000000.0.peg.2296 | -
isotetradecanoyl-CDPdiacylglycerolsn-glycerol-3-phosphate 3-phosphatidyltransferase | CDP-1,2-diisotetradecanoylglycerol (12-methyl-tridecanoyl, iso-C14) + Glycerol 3-phosphate -> CMP + proton + Phosphatidylglycerophosphate (12-methyltridecanoyl, iso-C14) | cytosol | 2.7.8.5 | 0000000.0.peg.1540 or 0000000.0.peg.2186 | -
isotetradecanoyl-Phosphatidylglycerophosphate phosphohydrolase | Water + Phosphatidylglycerophosphate (12-methyltridecanoyl, iso-C14) -> Phosphatidylglycerol (12-methyltridecanoyl, iso-C14) + hydrogenphosphate | cytosol | 3.1.3.27 | 0000000.0.peg.1190 | -
isotetradecanoyl-glycerol-3-phosphate O-acyltransferase | Glycerol 3-phosphate + proton + fa1coa,Iso-C14:0 CoA Isotetradecanoyl-CoA -> 1-isotetradecanoyl-sn-glycerol 3-phosphate (12-methyl-tridecanoyl, iso-C14) + Coenzyme A | cytosol | 2.3.1.15 | (0000000.0.peg.1491 and 0000000.0.peg.2572) or (0000000.0.peg.2572 and 0000000.0.peg.363) | -
isopentadecanoyl-1-acylglycerol-3-phosphate O-acyltransferase | 1-isopentadecanoyl-sn-glycerol 3-phosphate (13-methyl-tetradecanoyl, iso-C15) + fa3coa,Iso-C15:0 CoA Isopentadecanoyl-CoA -> Coenzyme A + proton + 1,2-diisopentadecanoyl-sn-glycerol 3-phosphate (13-methyl-tetradecanoyl, iso-C15) | cytosol | 2.3.1.51 | 0000000.0.peg.2479 | -
isopentadecanoyl-phosphatidate cytidylyltransferase | CTP + proton + 1,2-diisopentadecanoyl-sn-glycerol 3-phosphate (13-methyl-tetradecanoyl, iso-C15) -> CDP-1,2-diisopentadecanoylglycerol (13-methyl-tetradecanoyl, iso-C15) + Diphosphate | cytosol | 2.7.7.41 | 0000000.0.peg.2296 | -
isopentadecanoyl-CDPdiacylglycerolsn-glycerol-3-phosphate 3-phosphatidyltransferase | CDP-1,2-diisopentadecanoylglycerol (13-methyl-tetradecanoyl, iso-C15) + Glycerol 3-phosphate -> CMP + proton + Phosphatidylglycerophosphate (13-methyltetradecanoyl, iso-C15) | cytosol | 2.7.8.5 | 0000000.0.peg.1540 or 0000000.0.peg.2186 | -
isopentadecanoyl-Phosphatidylglycerophosphate phosphohydrolase | Water + Phosphatidylglycerophosphate (13-methyltetradecanoyl, iso-C15) -> Phosphatidylglycerol (13-methyltetradecanoyl, iso-C15) + hydrogenphosphate | cytosol | 3.1.3.27 | 0000000.0.peg.1190 | -
isopentadecanoyl-glycerol-3-phosphate O-acyltransferase | Glycerol 3-phosphate + proton + fa3coa,Iso-C15:0 CoA Isopentadecanoyl-CoA -> 1-isopentadecanoyl-sn-glycerol 3-phosphate (13-methyl-tetradecanoyl, iso-C15) + Coenzyme A | cytosol | 2.3.1.15 | (0000000.0.peg.1491 and 0000000.0.peg.2572) or (0000000.0.peg.2572 and 0000000.0.peg.363) | -
isoheptadecanoyl-1-acylglycerol-3-phosphate O-acyltransferase | 1-isoheptadecanoyl-sn-glycerol 3-phosphate (15-methyl-hexadecanoyl, iso-C17) + fa11coa, Iso-C17:0 CoA Isoheptadecanoyl-CoA -> Coenzyme A + 1,2-diisoheptadecanoyl-sn-glycerol 3-phosphate (15-methyl-hexadecanoyl, iso-C17) | cytosol | 2.3.1.51 | 0000000.0.peg.2479 | -
isoheptadecanoyl-phosphatidate cytidylyltransferase | CTP + proton + 1,2-diisoheptadecanoyl-sn-glycerol 3-phosphate (15-methyl-hexadecanoyl, iso-C17) -> CDP-1,2-diisoheptadecanoylglycerol (15-methyl-hexadecanoyl, iso-C17) + Diphosphate | cytosol | 2.7.7.41 | 0000000.0.peg.2296 | -
isoheptadecanoyl-CDPdiacylglycerolsn-glycerol-3-phosphate 3-phosphatidyltransferase | CDP-1,2-diisoheptadecanoylglycerol (15-methyl-hexadecanoyl, iso-C17) + Glycerol 3-phosphate -> CMP + proton + Phosphatidylglycerophosphate (15-methyl-hexadecanoyl, iso-C17) | cytosol | 2.7.8.5 | 0000000.0.peg.1540 or 0000000.0.peg.2186 | -
isoheptadecanoyl-Phosphatidylglycerophosphate phosphohydrolase | Water + Phosphatidylglycerophosphate (15-methyl-hexadecanoyl, iso-C17) -> Phosphatidylglycerol (15-methyl-hexadecanoyl, iso-C17) + hydrogenphosphate | cytosol | 3.1.3.27 | 0000000.0.peg.1190 | -
isoheptadecanoyl-glycerol-3-phosphate O-acyltransferase | Glycerol 3-phosphate + fa11coa, Iso-C17:0 CoA Isoheptadecanoyl-CoA -> 1-isoheptadecanoyl-sn-glycerol 3-phosphate (15-methyl-hexadecanoyl, iso-C17) + Coenzyme A | cytosol | 2.3.1.15 | (0000000.0.peg.1491 and 0000000.0.peg.2572) or (0000000.0.peg.2572 and 0000000.0.peg.363) | -
isohexadecanoyl-1-acylglycerol-3-phosphate O-acyltransferase | 1-isohexadecanoyl-sn-glycerol 3-phosphate (14-methyl-pentadecanoyl, iso-C16) + fa6coa,Iso-C16:0 CoA Isohexadecanoyl-CoA -> Coenzyme A + proton + 1,2-diisohexadecanoyl-sn-glycerol 3-phosphate (14-methyl-pentadecanoyl, iso-C16) | cytosol | 2.3.1.51 | 0000000.0.peg.2479 | -
isohexadecanoyl-phosphatidate cytidylyltransferase | CTP + proton + 1,2-diisohexadecanoyl-sn-glycerol 3-phosphate (14-methyl-pentadecanoyl, iso-C16) -> CDP-1,2-diisohexadecanoylglycerol (14-methyl-pentadecanoyl, iso-C16) + Diphosphate | cytosol | 2.7.7.41 | 0000000.0.peg.2296 | -
isohexadecanoyl-CDPdiacylglycerolsn-glycerol-3-phosphate 3-phosphatidyltransferase | CDP-1,2-diisohexadecanoylglycerol (14-methyl-pentadecanoyl, iso-C16) + Glycerol 3-phosphate -> CMP + proton + Phosphatidylglycerophosphate (14-methylpentadecanoyl, iso-C16) | cytosol | 2.7.8.5 | 0000000.0.peg.1540 or 0000000.0.peg.2186 | -
isohexadecanoyl-Phosphatidylglycerophosphate phosphohydrolase | Water + Phosphatidylglycerophosphate (14-methylpentadecanoyl, iso-C16) -> Phosphatidylglycerol (14-methylpentadecanoyl, iso-C16) + hydrogenphosphate | cytosol | 3.1.3.27 | 0000000.0.peg.1190 | -
isohexadecanoyl-glycerol-3-phosphate O-acyltransferase | Glycerol 3-phosphate + proton + fa6coa,Iso-C16:0 CoA Isohexadecanoyl-CoA -> 1-isohexadecanoyl-sn-glycerol 3-phosphate (14-methyl-pentadecanoyl, iso-C16) + Coenzyme A | cytosol | 2.3.1.15 | (0000000.0.peg.1491 and 0000000.0.peg.2572) or (0000000.0.peg.2572 and 0000000.0.peg.363) | -
anteisopentadecanoyl-1-acylglycerol-3-phosphate O-acyltransferase | 1-anteisopentadecanoyl-sn-glycerol 3-phosphate (12-methyl-tetradecanoyl, anteiso-C15) + fa4coa,Anteiso-C15:0 CoA Anteisopentadecanoyl-CoA -> Coenzyme A + proton + 1,2-dianteisopentadecanoyl-sn-glycerol 3-phosphate (12-methyl-tetradecanoyl, anteiso-C15) | cytosol | 2.3.1.51 | 0000000.0.peg.2479 | -
anteisopentadecanoyl-phosphatidate cytidylyltransferase | CTP + proton + 1,2-dianteisopentadecanoyl-sn-glycerol 3-phosphate (12-methyl-tetradecanoyl, anteiso-C15) -> CDP-1,2-dianteisopentadecanoylglycerol (12-methyl-tetradecanoyl, anteiso-C15) + Diphosphate | cytosol | 2.7.7.41 | 0000000.0.peg.2296 | -
anteisopentadecanoyl-CDPdiacylglycerolsn-glycerol-3-phosphate 3-phosphatidyltransferase | CDP-1,2-dianteisopentadecanoylglycerol (12-methyl-tetradecanoyl, anteiso-C15) + Glycerol 3-phosphate -> CMP + proton + Phosphatidylglycerophosphate (12-methyl-tetradecanoyl, anteiso-C15) | cytosol | 2.7.8.5 | 0000000.0.peg.1540 or 0000000.0.peg.2186 | -
anteisopentadecanoyl-Phosphatidylglycerophosphate phosphohydrolase | Water + Phosphatidylglycerophosphate (12-methyl-tetradecanoyl, anteiso-C15) -> Phosphatidylglycerol (12-methyl-tetradecanoyl, anteiso-C15) + hydrogenphosphate | cytosol | 3.1.3.27 | 0000000.0.peg.1190 | -
anteisopentadecanoyl-glycerol-3-phosphate O-acyltransferase | fa4coa,Anteiso-C15:0 CoA Anteisopentadecanoyl-CoA + Glycerol 3-phosphate + proton -> 1-anteisopentadecanoyl-sn-glycerol 3-phosphate (12-methyl-tetradecanoyl, anteiso-C15) + Coenzyme A | cytosol | 2.3.1.15 | (0000000.0.peg.1491 and 0000000.0.peg.2572) or (0000000.0.peg.2572 and 0000000.0.peg.363) | -
anteisoheptadecanoyl-1-acylglycerol-3-phosphate O-acyltransferase | 1-anteisoheptadecanoyl-sn-glycerol 3-phosphate (14-methyl-hexadecanoyl, anteiso-C17) + fa12coa,Anteiso-C17:0 CoA Anteisoheptadecanoyl-CoA -> Coenzyme A + 1,2-dianteisoheptadecanoyl-sn-glycerol 3-phosphate (14-methyl-hexadecanoyl, anteiso-C17) | cytosol | 2.3.1.51 | 0000000.0.peg.2479 | -
anteisoheptadecanoyl-phosphatidate cytidylyltransferase | CTP + proton + 1,2-dianteisoheptadecanoyl-sn-glycerol 3-phosphate (14-methyl-hexadecanoyl, anteiso-C17) -> CDP-1,2-dianteisoheptadecanoylglycerol (14-methyl-hexadecanoyl, anteiso-C17) + Diphosphate | cytosol | 2.7.7.41 | 0000000.0.peg.2296 | -
anteisoheptadecanoyl-CDPdiacylglycerolsn-glycerol-3-phosphate 3-phosphatidyltransferase | CDP-1,2-dianteisoheptadecanoylglycerol (14-methyl-hexadecanoyl, anteiso-C17) + Glycerol 3-phosphate -> CMP + proton + Phosphatidylglycerophosphate (14-methyl-hexadecanoyl, anteiso-C17) | cytosol | 2.7.8.5 | 0000000.0.peg.1540 or 0000000.0.peg.2186 | -
anteisoheptadecanoyl-Phosphatidylglycerophosphate phosphohydrolase | Water + Phosphatidylglycerophosphate (14-methyl-hexadecanoyl, anteiso-C17) -> Phosphatidylglycerol (14-methyl-hexadecanoyl, anteiso-C17) + hydrogenphosphate | cytosol | 3.1.3.27 | 0000000.0.peg.1190 | -
anteisoheptadecanoyl-glycerol-3-phosphate O-acyltransferase | fa12coa,Anteiso-C17:0 CoA Anteisoheptadecanoyl-CoA + Glycerol 3-phosphate -> 1-anteisoheptadecanoyl-sn-glycerol 3-phosphate (14-methyl-hexadecanoyl, anteiso-C17) + Coenzyme A | cytosol | 2.3.1.15 | (0000000.0.peg.1491 and 0000000.0.peg.2572) or (0000000.0.peg.2572 and 0000000.0.peg.363) | -
anteisopentadecanoyl-UDP-glucosyltransferase (monoglucosyl) | 1,2-Dianteisopentadecanoyl-sn-glycerol + UDPglucose <-> proton + Monoglucosyl-1,2 dianteisopentadecanoylglycerol + UDP | cytosol | - | 0000000.0.peg.1492 | -
anteisopentadecanoyl-UDP-glucosyltransferase (diglucosyl) | Monoglucosyl-1,2 dianteisopentadecanoylglycerol + UDPglucose <-> Diglucosyl-1,2 dianteisopentadecanoylglycerol + proton + UDP | cytosol | - | 0000000.0.peg.1492 | -
Glycerophosphodiester phosphodiesterase (Glycerophosphocholine) | sn-Glycero-3-phosphocholine + Water -> Choline + Glycerol 3-phosphate + proton | cytosol | 3.1.4.46 | 0000000.0.peg.3039 | -
glycerol-3-phosphate acyltransferase (C12:0) | Dodecanoyl-ACP (n-C12:0ACP) + Glycerol 3-phosphate -> 1-acyl-sn-glycerol 3-phosphate(2-) + acyl carrier protein | cytosol | 2.3.1.15 | (0000000.0.peg.1491 and 0000000.0.peg.2572) or (0000000.0.peg.2572 and 0000000.0.peg.363) | -
1-tetradecanoyl-sn-glycerol 3-phosphate O-acyltransferase (n-C12:0) | 1-acyl-sn-glycerol 3-phosphate(2-) + Dodecanoyl-ACP (n-C12:0ACP) -> acyl carrier protein + 1,2-didodecanoyl-sn-glycerol 3-phosphate | cytosol | 2.3.1.51 | 0000000.0.peg.2479 | -
CDP-diacylglycerol synthetase (n-C12:0) | CTP + proton + 1,2-didodecanoyl-sn-glycerol 3-phosphate -> CDP-1,2-didodecanoylglycerol + Diphosphate | cytosol | 2.7.7.41 | 0000000.0.peg.2296 | -
Phosphatidylglycerol synthase (n-C12:0) | CDP-1,2-didodecanoylglycerol + Glycerol 3-phosphate -> CMP + proton + Phosphatidylglycerophosphate (didodecanoyl, n-C12:0) | cytosol | 2.7.8.5 | 0000000.0.peg.1540 or 0000000.0.peg.2186 | -
phosphatidylglycerol phosphate phosphatase (n-C14:0) | Water + Phosphatidylglycerophosphate (didodecanoyl, n-C12:0) -> Phosphatidylglycerol (didodecanoyl, n-C12:0) + hydrogenphosphate | cytosol | 3.1.3.27 | 0000000.0.peg.1190 | -
Lysophospholipase L1 (2-acylglycerophosphotidate, n-C12:0) | 1-acyl-sn-glycerol 3-phosphate(2-) + Water -> laurate + Glycerol 3-phosphate + proton | cytosol | 3.1.1.5 | 0000000.0.peg.1224 | -
glycerol-3-phosphate acyltransferase (C14:0) | Glycerol 3-phosphate + Myristoyl-ACP (n-C14:0ACP) -> 1-tetradecanoyl-sn-glycerol 3-phosphate + acyl carrier protein | cytosol | 2.3.1.15 | (0000000.0.peg.1491 and 0000000.0.peg.2572) or (0000000.0.peg.2572 and 0000000.0.peg.363) | -
1-tetradecanoyl-sn-glycerol 3-phosphate O-acyltransferase (n-C14:0) | 1-tetradecanoyl-sn-glycerol 3-phosphate + Myristoyl-ACP (n-C14:0ACP) -> acyl carrier protein + 1,2-ditetradecanoyl-sn-glycerol 3-phosphate | cytosol | 2.3.1.51 | 0000000.0.peg.2479 | -
Lysophospholipase L1 (2-acylglycerophosphotidate, n-C14:0) | 1-tetradecanoyl-sn-glycerol 3-phosphate + Water -> Glycerol 3-phosphate + proton + tetradecanoate (n-C14:0) | cytosol | 3.1.1.5 | 0000000.0.peg.1224 | -
glycerol-3-phosphate acyltransferase (C14:1) | Glycerol 3-phosphate + cis-tetradec-7-enoyl-[acyl-carrier protein] (n-C14:1) -> 1-tetradec-7-enoyl-sn-glycerol 3-phosphate + acyl carrier protein | cytosol | 2.3.1.15 | (0000000.0.peg.1491 and 0000000.0.peg.2572) or (0000000.0.peg.2572 and 0000000.0.peg.363) | -
1-tetradec-7-enoyl-sn-glycerol 3-phosphate O-acyltransferase (n-C14:1) | 1-tetradec-7-enoyl-sn-glycerol 3-phosphate + cis-tetradec-7-enoyl-[acyl-carrier protein] (n-C14:1) -> acyl carrier protein + 1,2-ditetradec-7-enoyl-sn-glycerol 3-phosphate | cytosol | 2.3.1.51 | 0000000.0.peg.2479 | -
CDP-diacylglycerol synthetase (n-C14:1) | CTP + proton + 1,2-ditetradec-7-enoyl-sn-glycerol 3-phosphate -> CDP-1,2-ditetradec-7-enoylglycerol + Diphosphate | cytosol | 2.7.7.41 | 0000000.0.peg.2296 | -
Phosphatidylglycerol synthase (n-C14:1) | CDP-1,2-ditetradec-7-enoylglycerol + Glycerol 3-phosphate -> CMP + proton + Phosphatidylglycerophosphate (ditetradec-7-enoyl, n-C14:1) | cytosol | 2.7.8.5 | 0000000.0.peg.1540 or 0000000.0.peg.2186 | -
phosphatidylglycerol phosphate phosphatase (n-C14:1) | Water + Phosphatidylglycerophosphate (ditetradec-7-enoyl, n-C14:1) -> Phosphatidylglycerol (ditetradec-7-enoyl, n-C14:1) + hydrogenphosphate | cytosol | 3.1.3.27 | 0000000.0.peg.1190 | -
Lysophospholipase L1 (2-acylglycerophosphotidate, n-C14:1) | 1-tetradec-7-enoyl-sn-glycerol 3-phosphate + Water -> Glycerol 3-phosphate + proton + tetradecenoate (n-C14:1) | cytosol | 3.1.1.5 | 0000000.0.peg.1224 | -
glycerol-3-phosphate acyltransferase (C16:0) | Glycerol 3-phosphate + Palmitoyl-ACP (n-C16:0ACP) -> 1-hexadecanoyl-sn-glycerol 3-phosphate + acyl carrier protein | cytosol | 2.3.1.15 | (0000000.0.peg.1491 and 0000000.0.peg.2572) or (0000000.0.peg.2572 and 0000000.0.peg.363) | -
1-hexadecanoyl-sn-glycerol 3-phosphate O-acyltransferase (n-C16:0) | 1-hexadecanoyl-sn-glycerol 3-phosphate + Palmitoyl-ACP (n-C16:0ACP) -> acyl carrier protein + 1,2-dihexadecanoyl-sn-glycerol 3-phosphate | cytosol | 2.3.1.51 | 0000000.0.peg.2479 | -
Lysophospholipase L1 (2-acylglycerophosphotidate, n-C16:0) | 1-hexadecanoyl-sn-glycerol 3-phosphate + Water -> Glycerol 3-phosphate + proton + Hexadecanoate (n-C16:0) | cytosol | 3.1.1.5 | 0000000.0.peg.1224 | -
glycerol-3-phosphate acyltransferase (C16:1) | Glycerol 3-phosphate + cis-hexadec-9-enoyl-[acyl-carrier protein] (n-C16:1) -> 1-hexadec-9-enoyl-sn-glycerol 3-phosphate + acyl carrier protein | cytosol | 2.3.1.15 | (0000000.0.peg.1491 and 0000000.0.peg.2572) or (0000000.0.peg.2572 and 0000000.0.peg.363) | -
1-hexadec-7-enoyl-sn-glycerol 3-phosphate O-acyltransferase (n-C16:1) | 1-hexadec-9-enoyl-sn-glycerol 3-phosphate + cis-hexadec-9-enoyl-[acyl-carrier protein] (n-C16:1) -> acyl carrier protein + 1,2-dihexadec-9-enoyl-sn-glycerol 3-phosphate | cytosol | 2.3.1.51 | 0000000.0.peg.2479 | -
CDP-diacylglycerol synthetase (n-C16:1) | CTP + proton + 1,2-dihexadec-9-enoyl-sn-glycerol 3-phosphate -> CDP-1,2-dihexadec-9-enoylglycerol + Diphosphate | cytosol | 2.7.7.41 | 0000000.0.peg.2296 | -
Phosphatidylglycerol synthase (n-C16:1) | CDP-1,2-dihexadec-9-enoylglycerol + Glycerol 3-phosphate -> CMP + proton + Phosphatidylglycerophosphate (dihexadec-9-enoyl, n-C16:1) | cytosol | 2.7.8.5 | 0000000.0.peg.1540 or 0000000.0.peg.2186 | -
phosphatidylglycerol phosphate phosphatase (n-C16:1) | Water + Phosphatidylglycerophosphate (dihexadec-9-enoyl, n-C16:1) -> Phosphatidylglycerol (dihexadec-9-enoyl, n-C16:1) + hydrogenphosphate | cytosol | 3.1.3.27 | 0000000.0.peg.1190 | -
Lysophospholipase L1 (2-acylglycerophosphotidate, n-C16:1) | 1-hexadec-9-enoyl-sn-glycerol 3-phosphate + Water -> Glycerol 3-phosphate + proton + Hexadecenoate (n-C16:1) | cytosol | 3.1.1.5 | 0000000.0.peg.1224 | -
glycerol-3-phosphate acyltransferase (C18:0) | Glycerol 3-phosphate + Octadecanoyl-ACP (n-C18:0ACP) -> 1-octadecanoyl-sn-glycerol 3-phosphate + acyl carrier protein | cytosol | 2.3.1.15 | (0000000.0.peg.1491 and 0000000.0.peg.2572) or (0000000.0.peg.2572 and 0000000.0.peg.363) | -
1-octadecanoyl-sn-glycerol 3-phosphate O-acyltransferase (n-C18:0) | 1-octadecanoyl-sn-glycerol 3-phosphate + Octadecanoyl-ACP (n-C18:0ACP) -> acyl carrier protein + 1,2-dioctadecanoyl-sn-glycerol 3-phosphate | cytosol | 2.3.1.51 | 0000000.0.peg.2479 | -
Lysophospholipase L1 (2-acylglycerophosphotidate, n-C18:0) | 1-octadecanoyl-sn-glycerol 3-phosphate + Water -> Glycerol 3-phosphate + proton + octadecanoate (n-C18:0) | cytosol | 3.1.1.5 | 0000000.0.peg.1224 | -
glycerol-3-phosphate acyltransferase (C18:1) | Glycerol 3-phosphate + cis-octadec-11-enoyl-[acyl-carrier protein] (n-C18:1) -> 1-octadec-11-enoyl-sn-glycerol 3-phosphate + acyl carrier protein | cytosol | 2.3.1.15 | (0000000.0.peg.1491 and 0000000.0.peg.2572) or (0000000.0.peg.2572 and 0000000.0.peg.363) | -
1-octadec-7-enoyl-sn-glycerol 3-phosphate O-acyltransferase (n-C18:1) | 1-octadec-11-enoyl-sn-glycerol 3-phosphate + cis-octadec-11-enoyl-[acyl-carrier protein] (n-C18:1) -> acyl carrier protein + 1,2-dioctadec-11-enoyl-sn-glycerol 3-phosphate | cytosol | 2.3.1.51 | 0000000.0.peg.2479 | -
CDP-diacylglycerol synthetase (n-C18:1) | CTP + proton + 1,2-dioctadec-11-enoyl-sn-glycerol 3-phosphate -> CDP-1,2-dioctadec-11-enoylglycerol + Diphosphate | cytosol | 2.7.7.41 | 0000000.0.peg.2296 | -
Phosphatidylglycerol synthase (n-C18:1) | CDP-1,2-dioctadec-11-enoylglycerol + Glycerol 3-phosphate -> CMP + proton + Phosphatidylglycerophosphate (dioctadec-11-enoyl, n-C18:1) | cytosol | 2.7.8.5 | 0000000.0.peg.1540 or 0000000.0.peg.2186 | -
phosphatidylglycerol phosphate phosphatase (n-C18:1) | Water + Phosphatidylglycerophosphate (dioctadec-11-enoyl, n-C18:1) -> Phosphatidylglycerol (dioctadec-11-enoyl, n-C18:1) + hydrogenphosphate | cytosol | 3.1.3.27 | 0000000.0.peg.1190 | -
Lysophospholipase L1 (2-acylglycerophosphotidate, n-C18:1) | 1-octadec-11-enoyl-sn-glycerol 3-phosphate + Water -> Glycerol 3-phosphate + proton + octadecenoate (n-C18:1) | cytosol | 3.1.1.5 | 0000000.0.peg.1224 | -
glycerol-3-phosphate dehydrogenase (NAD) | Glycerol 3-phosphate + Nicotinamide adenine dinucleotide <-> Dihydroxyacetone phosphate + proton + Nicotinamide adenine dinucleotide - reduced | cytosol | 1.1.1.94 | 0000000.0.peg.279 | -
Lysophospholipase L1 (2-acylglycerophosphoethanolamine, n-C12:0) | 1-Acyl-sn-glycero-3-phosphoethanolamine (n-C12:0) + Water -> laurate + sn-Glycero-3-phosphoethanolamine + proton | cytosol | 3.1.1.5 | 0000000.0.peg.1224 | -
Glycerophosphodiester phosphodiesterase (Glycerophosphoethanolamine) | sn-Glycero-3-phosphoethanolamine + Water -> etha + Glycerol 3-phosphate + proton | cytosol | 3.1.4.46 | 0000000.0.peg.3039 | -
Lysophospholipase L1 (2-acylglycerophosphoethanolamine, n-C14:0) | 1-Acyl-sn-glycero-3-phosphoethanolamine (n-C14:0) + Water -> sn-Glycero-3-phosphoethanolamine + proton + tetradecanoate (n-C14:0) | cytosol | 3.1.1.5 | 0000000.0.peg.1224 | -
Lysophospholipase L1 (2-acylglycerophosphoethanolamine, n-C14:1) | 1-Acyl-sn-glycero-3-phosphoethanolamine (n-C14:1) + Water -> sn-Glycero-3-phosphoethanolamine + proton + tetradecenoate (n-C14:1) | cytosol | 3.1.1.5 | 0000000.0.peg.1224 | -
Lysophospholipase L1 (2-acylglycerophosphoethanolamine, n-C16:0) | 1-Acyl-sn-glycero-3-phosphoethanolamine (n-C16:0) + Water -> sn-Glycero-3-phosphoethanolamine + proton + Hexadecanoate (n-C16:0) | cytosol | 3.1.1.5 | 0000000.0.peg.1224 | -
Lysophospholipase L1 (2-acylglycerophosphoethanolamine, n-C16:1) | 1-Acyl-sn-glycero-3-phosphoethanolamine (n-C16:1) + Water -> sn-Glycero-3-phosphoethanolamine + proton + Hexadecenoate (n-C16:1) | cytosol | 3.1.1.5 | 0000000.0.peg.1224 | -
Lysophospholipase L1 (2-acylglycerophosphoethanolamine, n-C18:0) | 1-Acyl-sn-glycero-3-phosphoethanolamine (n-C18:0) + Water -> sn-Glycero-3-phosphoethanolamine + proton + octadecanoate (n-C18:0) | cytosol | 3.1.1.5 | 0000000.0.peg.1224 | -
Lysophospholipase L1 (2-acylglycerophosphoethanolamine, n-C18:1) | 1-Acyl-sn-glycero-3-phosphoethanolamine (n-C18:1) + Water -> sn-Glycero-3-phosphoethanolamine + proton + octadecenoate (n-C18:1) | cytosol | 3.1.1.5 | 0000000.0.peg.1224 | -
Lysophospholipase L1 (2-acylglycerophosphoglycerol, n-C12:0) | 1-Acyl-sn-glycero-3-phosphoglycerol (n-C12:0) + Water -> laurate + Glycerophosphoglycerol + proton | cytosol | 3.1.1.5 | 0000000.0.peg.1224 | -
Glycerophosphodiester phosphodiesterase (Glycerophosphoglycerol) | Glycerophosphoglycerol + Water -> Glycerol 3-phosphate + Glycerol + proton | cytosol | 3.1.4.46 | 0000000.0.peg.3039 | -
Lysophospholipase L1 (2-acylglycerophosphoglycerol, n-C14:0) | 1-Acyl-sn-glycero-3-phosphoglycerol (n-C14:0) + Water -> Glycerophosphoglycerol + proton + tetradecanoate (n-C14:0) | cytosol | 3.1.1.5 | 0000000.0.peg.1224 | -
Lysophospholipase L1 (2-acylglycerophosphoglycerol, n-C14:1) | 1-Acyl-sn-glycero-3-phosphoglycerol (n-C14:1) + Water -> Glycerophosphoglycerol + proton + tetradecenoate (n-C14:1) | cytosol | 3.1.1.5 | 0000000.0.peg.1224 | -
Lysophospholipase L1 (2-acylglycerophosphoglycerol, n-C16:0) | 1-Acyl-sn-glycero-3-phosphoglycerol (n-C16:0) + Water -> Glycerophosphoglycerol + proton + Hexadecanoate (n-C16:0) | cytosol | 3.1.1.5 | 0000000.0.peg.1224 | -
Lysophospholipase L1 (2-acylglycerophosphoglycerol, n-C16:1) | 1-Acyl-sn-glycero-3-phosphoglycerol (n-C16:1) + Water -> Glycerophosphoglycerol + proton + Hexadecenoate (n-C16:1) | cytosol | 3.1.1.5 | 0000000.0.peg.1224 | -
Lysophospholipase L1 (2-acylglycerophosphoglycerol, n-C18:0) | 1-Acyl-sn-glycero-3-phosphoglycerol (n-C18:0) + Water -> Glycerophosphoglycerol + proton + octadecanoate (n-C18:0) | cytosol | 3.1.1.5 | 0000000.0.peg.1224 | -
Lysophospholipase L1 (2-acylglycerophosphoglycerol, n-C18:1) | 1-Acyl-sn-glycero-3-phosphoglycerol (n-C18:1) + Water -> Glycerophosphoglycerol + proton + octadecenoate (n-C18:1) | cytosol | 3.1.1.5 | 0000000.0.peg.1224 | -
Lysophospholipase L2 (2-acylglycerophosphotidate, n-C12:0) | 2-dodecanoyl-sn-glycerol 3-phosphate + Water -> laurate + Glycerol 3-phosphate + 2 proton | cytosol | 3.1.1.5 | 0000000.0.peg.1224 | -
Lysophospholipase L2 (2-acylglycerophosphotidate, n-C14:0) | 2-tetradecanoyl-sn-glycerol 3-phosphate + Water -> Glycerol 3-phosphate + 2 proton + tetradecanoate (n-C14:0) | cytosol | 3.1.1.5 | 0000000.0.peg.1224 | -
Lysophospholipase L2 (2-acylglycerophosphotidate, n-C14:1) | 2-tetradec-7-enoyl-sn-glycerol 3-phosphate + Water -> Glycerol 3-phosphate + 2 proton + tetradecenoate (n-C14:1) | cytosol | 3.1.1.5 | 0000000.0.peg.1224 | -
Lysophospholipase L2 (2-acylglycerophosphotidate, n-C16:0) | 2-hexadecanoyl-sn-glycerol 3-phosphate + Water -> Glycerol 3-phosphate + 2 proton + Hexadecanoate (n-C16:0) | cytosol | 3.1.1.5 | 0000000.0.peg.1224 | -
Lysophospholipase L2 (2-acylglycerophosphotidate, n-C16:1) | 2-hexadec-9-enoyl-sn-glycerol 3-phosphate + Water -> Glycerol 3-phosphate + 2 proton + Hexadecenoate (n-C16:1) | cytosol | 3.1.1.5 | 0000000.0.peg.1224 | -
Lysophospholipase L2 (2-acylglycerophosphotidate, n-C18:0) | 2-octadecanoyl-sn-glycerol 3-phosphate + Water -> Glycerol 3-phosphate + 2 proton + octadecanoate (n-C18:0) | cytosol | 3.1.1.5 | 0000000.0.peg.1224 | -
Lysophospholipase L2 (2-acylglycerophosphotidate, n-C18:1) | 2-octadec-11-enoyl-sn-glycerol 3-phosphate + Water -> Glycerol 3-phosphate + 2 proton + octadecenoate (n-C18:1) | cytosol | 3.1.1.5 | 0000000.0.peg.1224 | -
Lysophospholipase L2 (2-acylglycerophosphoethanolamine, n-C12:0) | 2-Acyl-sn-glycero-3-phosphoethanolamine (n-C12:0) + Water -> laurate + sn-Glycero-3-phosphoethanolamine + proton | cytosol | 3.1.1.5 | 0000000.0.peg.1224 | -
Lysophospholipase L2 (2-acylglycerophosphoethanolamine, n-C14:0) | 2-Acyl-sn-glycero-3-phosphoethanolamine (n-C14:0) + Water -> sn-Glycero-3-phosphoethanolamine + proton + tetradecanoate (n-C14:0) | cytosol | 3.1.1.5 | 0000000.0.peg.1224 | -
Lysophospholipase L2 (2-acylglycerophosphoethanolamine, n-C14:1) | 2-Acyl-sn-glycero-3-phosphoethanolamine (n-C14:1) + Water -> sn-Glycero-3-phosphoethanolamine + proton + tetradecenoate (n-C14:1) | cytosol | 3.1.1.5 | 0000000.0.peg.1224 | -
Lysophospholipase L2 (2-acylglycerophosphoethanolamine, n-C16:0) | 2-Acyl-sn-glycero-3-phosphoethanolamine (n-C16:0) + Water -> sn-Glycero-3-phosphoethanolamine + proton + Hexadecanoate (n-C16:0) | cytosol | 3.1.1.5 | 0000000.0.peg.1224 | -
Lysophospholipase L2 (2-acylglycerophosphoethanolamine, n-C16:1) | 2-Acyl-sn-glycero-3-phosphoethanolamine (n-C16:1) + Water -> sn-Glycero-3-phosphoethanolamine + proton + Hexadecenoate (n-C16:1) | cytosol | 3.1.1.5 | 0000000.0.peg.1224 | -
Lysophospholipase L2 (2-acylglycerophosphoethanolamine, n-C18:0) | 2-Acyl-sn-glycero-3-phosphoethanolamine (n-C18:0) + Water -> sn-Glycero-3-phosphoethanolamine + proton + octadecanoate (n-C18:0) | cytosol | 3.1.1.5 | 0000000.0.peg.1224 | -
Lysophospholipase L2 (2-acylglycerophosphoethanolamine, n-C18:1) | 2-Acyl-sn-glycero-3-phosphoethanolamine (n-C18:1) + Water -> sn-Glycero-3-phosphoethanolamine + proton + octadecenoate (n-C18:1) | cytosol | 3.1.1.5 | 0000000.0.peg.1224 | -
Lysophospholipase L2 (2-acylglycerophosphoglycerol, n-C12:0) | 2-Acyl-sn-glycero-3-phosphoglycerol (n-C12:0) + Water -> laurate + Glycerophosphoglycerol + proton | cytosol | 3.1.1.5 | 0000000.0.peg.1224 | -
Lysophospholipase L2 (2-acylglycerophosphoglycerol, n-C14:0) | 2-Acyl-sn-glycero-3-phosphoglycerol (n-C14:0) + Water -> Glycerophosphoglycerol + proton + tetradecanoate (n-C14:0) | cytosol | 3.1.1.5 | 0000000.0.peg.1224 | -
Lysophospholipase L2 (2-acylglycerophosphoglycerol, n-C14:1) | 2-Acyl-sn-glycero-3-phosphoglycerol (n-C14:1) + Water -> Glycerophosphoglycerol + proton + tetradecenoate (n-C14:1) | cytosol | 3.1.1.5 | 0000000.0.peg.1224 | -
Lysophospholipase L2 (2-acylglycerophosphoglycerol, n-C16:0) | 2-Acyl-sn-glycero-3-phosphoglycerol (n-C16:0) + Water -> Glycerophosphoglycerol + proton + Hexadecanoate (n-C16:0) | cytosol | 3.1.1.5 | 0000000.0.peg.1224 | -
Lysophospholipase L2 (2-acylglycerophosphoglycerol, n-C16:1) | 2-Acyl-sn-glycero-3-phosphoglycerol (n-C16:1) + Water -> Glycerophosphoglycerol + proton + Hexadecenoate (n-C16:1) | cytosol | 3.1.1.5 | 0000000.0.peg.1224 | -
Lysophospholipase L2 (2-acylglycerophosphoglycerol, n-C18:0) | 2-Acyl-sn-glycero-3-phosphoglycerol (n-C18:0) + Water -> Glycerophosphoglycerol + proton + octadecanoate (n-C18:0) | cytosol | 3.1.1.5 | 0000000.0.peg.1224 | -
Lysophospholipase L2 (2-acylglycerophosphoglycerol, n-C18:1) | 2-Acyl-sn-glycero-3-phosphoglycerol (n-C18:1) + Water -> Glycerophosphoglycerol + proton + octadecenoate (n-C18:1) | cytosol | 3.1.1.5 | 0000000.0.peg.1224 | -